Cardiolipin Biosynthesis CL(8:0/i-13:0/16:0/25:0) (SMP0432492)

Organism: Mus musculus
Category: Metabolite Pathway / Metabolic

Description
Cardiolipin (CL) is an important component of the inner mitochondrial membrane where it constitutes about 20% of the total lipid composition. It is essential for the optimal function of numerous enzymes that are involved in mitochondrial energy metabolism (Wikipedia). Cardiolipin biosynthesis occurs mainly in the mitochondria, but there also exists an alternative synthesis route for CDP-diacylglycerol that takes place in the endoplasmic reticulum. This second route may supplement this pathway. All membrane-localized enzymes are coloured dark green in the image. First, dihydroxyacetone phosphate (or glycerone phosphate) from glycolysis is used by the cytosolic enzyme glycerol-3-phosphate dehydrogenase [NAD(+)] to synthesize sn-glycerol 3-phosphate. Second, the mitochondrial outer membrane enzyme glycerol-3-phosphate acyltransferase esterifies an acyl-group to the sn-1 position of sn-glycerol 3-phosphate to form 1-acyl-sn-glycerol 3-phosphate (lysophosphatidic acid or LPA). Third, the enzyme 1-acyl-sn-glycerol-3-phosphate acyltransferase converts LPA into phosphatidic acid (PA or 1,2-diacyl-sn-glycerol 3-phosphate) by esterifying an acyl-group to the sn-2 position of the glycerol backbone. PA is then transferred to the inner mitochondrial membrane to continue cardiolipin synthesis. Fourth, magnesium-dependent phosphatidate cytidylyltransferase catalyzes the conversion of PA into CDP-diacylglycerol. Fifth, CDP-diacylglycerol--glycerol-3-phosphate 3-phosphatidyltransferase synthesizes phosphatidylglycerophosphate (PGP). Sixth, phosphatidylglycerophosphatase and protein-tyrosine phosphatase dephosphorylates PGP to form phosphatidylglycerol (PG). Last, cardiolipin synthase catalyzes the synthesis of cardiolipin by transferring a phosphatidyl group from a second CDP-diacylglycerol to PG. It requires a divalent metal cation cofactor.

References
PMID 3027100, PMID 3755721, PMID 3015943, PMID 1721057, PMID 16682971, PMID 16141072